RBA model of TFA model of The Consensus Genome-Scale Metabolic Model of Yeast (SchubertP/DeleteriousGenes): Reactions with no subsystem (part 69 of 103)
Organism: Saccharomyces cerevisiae S288C
8844 reactions and 1384 genes.

- macromolecule YKR067W (P36148) [endoplasmic reticulum] + 25.488 fwd efficiency r_2311_iso2_enzyme [cytoplasm] → 0.743 compartment density for er [endoplasmic reticulum] + 0.743 compartment density for cell [cell]. r_2311_iso2_enzyme concentration (µmol), encoded by GPT2 [YKR067W].
- macromolecule YKR067W (P36148) [endoplasmic reticulum] + 13.986 fwd efficiency r_2323_enzyme [cytoplasm] → 0.743 compartment density for er [endoplasmic reticulum] + 0.743 compartment density for cell [cell]. r_2323_enzyme concentration (µmol), encoded by GPT2 [YKR067W].
- macromolecule YKR067W (P36148) [endoplasmic reticulum] + 45 fwd efficiency r_2319_enzyme [cytoplasm] → 0.743 compartment density for er [endoplasmic reticulum] + 0.743 compartment density for cell [cell]. r_2319_enzyme concentration (µmol), encoded by GPT2 [YKR067W].
- 0.025 Ala-tRNA(Ala) + 1.186 GTP + 1.779 H2O + 0.007 Cys-tRNA(Cys) + 0.032 Asp-tRNA(Asp) + 0.044 Glu-tRNA(Glu) + 0.027 Phe-tRNA(Phe) + 0.044 Gly-tRNA(Gly) + 0.01 His-tRNA(His) + 0.045 Ile-tRNA(Ile) + 0.042 Lys-tRNA(Lys) + 0.062 Leu-tRNA(Leu) + 0.009 Met-tRNA(Met) + 0.023 Asn-tRNA(Asn) + 0.034 Pro-tRNA(Pro) + 0.022 Gln-tRNA(Gln) + 0.029 Arg-tRNA(Arg) + 0.039 Ser-tRNA(Ser) + 0.035 Thr-tRNA(Thr) + 0.048 Val-tRNA(Val) + 0.006 Trp-tRNA(Trp) + 0.01 Tyr-tRNA(Tyr) + 0.593 ATP → 0.025 tRNA(Ala) + 1.186 GDP + 1.779 phosphate + 2.372 H+ + 0.007 tRNA(Cys) + 0.032 tRNA(Asp) + 0.044 tRNA(Glu) + 0.027 tRNA(Phe) + 0.044 tRNA(Gly) + 0.01 tRNA(His) + 0.045 tRNA(Ile) + 0.042 tRNA(Lys) + 0.062 tRNA(Leu) + 0.009 tRNA(Met) + 0.023 tRNA(Asn) + 0.034 tRNA(Pro) + 0.022 tRNA(Gln) + 0.029 tRNA(Arg) + 0.039 tRNA(Ser) + 0.035 tRNA(Thr) + 0.048 tRNA(Val) + 0.006 tRNA(Trp) + 0.01 tRNA(Tyr) + 0.593 capacity pm_translation + 0.593 ADP + 0.02965 capacity pm_folding + macromolecule YKR069W (P36150) in the cytoplasm. production reaction for YKR069W (µmol), no gene assigned.
- macromolecule YKR069W (P36150) [cytoplasm] + 0.792 fwd efficiency UPP3MT_enzyme [cytoplasm] → 0.593 compartment density for c [cytoplasm] + 0.593 compartment density for cell [cell]. UPP3MT_enzyme concentration (µmol), encoded by MET1 [YKR069W].
- 0.028 Ala-tRNA(Ala) + 1.124 GTP + 1.686 H2O + 0.003 Cys-tRNA(Cys) + 0.064 Asp-tRNA(Asp) + 0.039 Glu-tRNA(Glu) + 0.008 Phe-tRNA(Phe) + 0.023 Gly-tRNA(Gly) + 0.008 His-tRNA(His) + 0.037 Ile-tRNA(Ile) + 0.045 Lys-tRNA(Lys) + 0.035 Leu-tRNA(Leu) + 0.016 Met-tRNA(Met) + 0.035 Asn-tRNA(Asn) + 0.037 Pro-tRNA(Pro) + 0.028 Gln-tRNA(Gln) + 0.018 Arg-tRNA(Arg) + 0.049 Ser-tRNA(Ser) + 0.045 Thr-tRNA(Thr) + 0.031 Val-tRNA(Val) + 0.007 Trp-tRNA(Trp) + 0.006 Tyr-tRNA(Tyr) + 0.562 ATP → 0.028 tRNA(Ala) + 1.124 GDP + 1.686 phosphate + 2.248 H+ + 0.003 tRNA(Cys) + 0.064 tRNA(Asp) + 0.039 tRNA(Glu) + 0.008 tRNA(Phe) + 0.023 tRNA(Gly) + 0.008 tRNA(His) + 0.037 tRNA(Ile) + 0.045 tRNA(Lys) + 0.035 tRNA(Leu) + 0.016 tRNA(Met) + 0.035 tRNA(Asn) + 0.037 tRNA(Pro) + 0.028 tRNA(Gln) + 0.018 tRNA(Arg) + 0.049 tRNA(Ser) + 0.045 tRNA(Thr) + 0.031 tRNA(Val) + 0.007 tRNA(Trp) + 0.006 tRNA(Tyr) + 0.562 capacity pm_translation + 0.562 ADP + 0.0281 capacity pm_folding + macromolecule YKR072C (P36024) in the cytoplasm. production reaction for YKR072C (µmol), no gene assigned.
- 0.019 Ala-tRNA(Ala) + 0.74 GTP + 1.11 H2O + 0.003 Cys-tRNA(Cys) + 0.029 Asp-tRNA(Asp) + 0.023 Glu-tRNA(Glu) + 0.02 Phe-tRNA(Phe) + 0.017 Gly-tRNA(Gly) + 0.014 His-tRNA(His) + 0.023 Ile-tRNA(Ile) + 0.028 Lys-tRNA(Lys) + 0.027 Leu-tRNA(Leu) + 0.003 Met-tRNA(Met) + 0.015 Asn-tRNA(Asn) + 0.014 Pro-tRNA(Pro) + 0.012 Gln-tRNA(Gln) + 0.02 Arg-tRNA(Arg) + 0.027 Ser-tRNA(Ser) + 0.023 Thr-tRNA(Thr) + 0.023 Val-tRNA(Val) + 0.01 Trp-tRNA(Trp) + 0.02 Tyr-tRNA(Tyr) + 0.37 ATP → 0.019 tRNA(Ala) + 0.74 GDP + 1.11 phosphate + 1.48 H+ + 0.003 tRNA(Cys) + 0.029 tRNA(Asp) + 0.023 tRNA(Glu) + 0.02 tRNA(Phe) + 0.017 tRNA(Gly) + 0.014 tRNA(His) + 0.023 tRNA(Ile) + 0.028 tRNA(Lys) + 0.027 tRNA(Leu) + 0.003 tRNA(Met) + 0.015 tRNA(Asn) + 0.014 tRNA(Pro) + 0.012 tRNA(Gln) + 0.02 tRNA(Arg) + 0.027 tRNA(Ser) + 0.023 tRNA(Thr) + 0.023 tRNA(Val) + 0.01 tRNA(Trp) + 0.02 tRNA(Tyr) + 0.37 capacity pm_translation + 0.37 ADP + 0.0185 capacity pm_folding + macromolecule YKR076W (P36156) in the cytoplasm. production reaction for YKR076W (µmol), no gene assigned.
- macromolecule YKR076W (P36156) [cytoplasm] + 19.026 fwd efficiency GTHDH_enzyme [cytoplasm] + 19.026 rev efficiency GTHDH_enzyme [cytoplasm] → 0.37 compartment density for c [cytoplasm] + 0.37 compartment density for cell [cell]. GTHDH_enzyme concentration (µmol), encoded by ECM4 [YKR076W].
- 0.018 Ala-tRNA(Ala) + 0.64 GTP + 0.96 H2O + 0.006 Cys-tRNA(Cys) + 0.017 Asp-tRNA(Asp) + 0.024 Glu-tRNA(Glu) + 0.011 Phe-tRNA(Phe) + 0.018 Gly-tRNA(Gly) + 0.005 His-tRNA(His) + 0.019 Ile-tRNA(Ile) + 0.028 Lys-tRNA(Lys) + 0.033 Leu-tRNA(Leu) + 0.007 Met-tRNA(Met) + 0.026 Asn-tRNA(Asn) + 0.011 Pro-tRNA(Pro) + 0.009 Gln-tRNA(Gln) + 0.012 Arg-tRNA(Arg) + 0.016 Ser-tRNA(Ser) + 0.015 Thr-tRNA(Thr) + 0.028 Val-tRNA(Val) + 0.001 Trp-tRNA(Trp) + 0.016 Tyr-tRNA(Tyr) + 0.32 ATP → 0.018 tRNA(Ala) + 0.64 GDP + 0.96 phosphate + 1.28 H+ + 0.006 tRNA(Cys) + 0.017 tRNA(Asp) + 0.024 tRNA(Glu) + 0.011 tRNA(Phe) + 0.018 tRNA(Gly) + 0.005 tRNA(His) + 0.019 tRNA(Ile) + 0.028 tRNA(Lys) + 0.033 tRNA(Leu) + 0.007 tRNA(Met) + 0.026 tRNA(Asn) + 0.011 tRNA(Pro) + 0.009 tRNA(Gln) + 0.012 tRNA(Arg) + 0.016 tRNA(Ser) + 0.015 tRNA(Thr) + 0.028 tRNA(Val) + 0.001 tRNA(Trp) + 0.016 tRNA(Tyr) + 0.32 capacity pm_translation + 0.32 ADP + 0.016 capacity pm_folding + macromolecule YKR080W (Q02046) in the cytoplasm. production reaction for YKR080W (µmol), no gene assigned.
- 2 macromolecule YKR080W (Q02046) [cytoplasm] + 46.296 fwd efficiency MTHFD2i_enzyme [cytoplasm] → 0.64 compartment density for c [cytoplasm] + 0.64 compartment density for cell [cell]. MTHFD2i_enzyme concentration (µmol), encoded by MTD1 [YKR080W].
- 0.012 Ala-tRNA(Ala) [cytoplasm] + 0.39 GTP [cytoplasm] + 0.78 H2O [cytoplasm] + 0.003 Cys-tRNA(Cys) [cytoplasm] + 0.006 Asp-tRNA(Asp) [cytoplasm] + 0.009 Glu-tRNA(Glu) [cytoplasm] + 0.006 Phe-tRNA(Phe) [cytoplasm] + 0.012 Gly-tRNA(Gly) [cytoplasm] + 0.004 His-tRNA(His) [cytoplasm] + 0.01 Ile-tRNA(Ile) [cytoplasm] + 0.019 Lys-tRNA(Lys) [cytoplasm] + 0.011 Leu-tRNA(Leu) [cytoplasm] + 0.006 Met-tRNA(Met) [cytoplasm] + 0.006 Asn-tRNA(Asn) [cytoplasm] + 0.011 Pro-tRNA(Pro) [cytoplasm] + 0.012 Gln-tRNA(Gln) [cytoplasm] + 0.017 Arg-tRNA(Arg) [cytoplasm] + 0.018 Ser-tRNA(Ser) [cytoplasm] + 0.011 Thr-tRNA(Thr) [cytoplasm] + 0.01 Val-tRNA(Val) [cytoplasm] + 0.003 Trp-tRNA(Trp) [cytoplasm] + 0.009 Tyr-tRNA(Tyr) [cytoplasm] + 0.39 ATP [cytoplasm] + 0.195 ATP [mitochondrion] + 0.195 H2O [mitochondrion] → 0.012 tRNA(Ala) [cytoplasm] + 0.39 GDP [cytoplasm] + 0.78 phosphate [cytoplasm] + 0.975 H+ [cytoplasm] + 0.003 tRNA(Cys) [cytoplasm] + 0.006 tRNA(Asp) [cytoplasm] + 0.009 tRNA(Glu) [cytoplasm] + 0.006 tRNA(Phe) [cytoplasm] + 0.012 tRNA(Gly) [cytoplasm] + 0.004 tRNA(His) [cytoplasm] + 0.01 tRNA(Ile) [cytoplasm] + 0.019 tRNA(Lys) [cytoplasm] + 0.011 tRNA(Leu) [cytoplasm] + 0.006 tRNA(Met) [cytoplasm] + 0.006 tRNA(Asn) [cytoplasm] + 0.011 tRNA(Pro) [cytoplasm] + 0.012 tRNA(Gln) [cytoplasm] + 0.017 tRNA(Arg) [cytoplasm] + 0.018 tRNA(Ser) [cytoplasm] + 0.011 tRNA(Thr) [cytoplasm] + 0.01 tRNA(Val) [cytoplasm] + 0.003 tRNA(Trp) [cytoplasm] + 0.009 tRNA(Tyr) [cytoplasm] + 0.195 capacity pm_translation [cytoplasm] + 0.39 ADP [cytoplasm] + 0.00975 capacity pm_folding [cytoplasm] + 0.00975 capacity pm_tom_translocation [cytoplasm] + 0.195 ADP [mitochondrion] + 0.195 phosphate [mitochondrion] + 0.195 H+ [mitochondrion] + 0.00975 capacity pm_tim23_translocation [cytoplasm] + macromolecule YKR085C (P22354) [mitochondrion]. production reaction for YKR085C (µmol), no gene assigned.
- 0.038 Ala-tRNA(Ala) [cytoplasm] + 1.82 GTP [cytoplasm] + 2.73 H2O [cytoplasm] + 0.009 Cys-tRNA(Cys) [cytoplasm] + 0.053 Asp-tRNA(Asp) [cytoplasm] + 0.057 Glu-tRNA(Glu) [cytoplasm] + 0.037 Phe-tRNA(Phe) [cytoplasm] + 0.046 Gly-tRNA(Gly) [cytoplasm] + 0.023 His-tRNA(His) [cytoplasm] + 0.062 Ile-tRNA(Ile) [cytoplasm] + 0.062 Lys-tRNA(Lys) [cytoplasm] + 0.096 Leu-tRNA(Leu) [cytoplasm] + 0.022 Met-tRNA(Met) [cytoplasm] + 0.057 Asn-tRNA(Asn) [cytoplasm] + 0.041 Pro-tRNA(Pro) [cytoplasm] + 0.03 Gln-tRNA(Gln) [cytoplasm] + 0.051 Arg-tRNA(Arg) [cytoplasm] + 0.103 Ser-tRNA(Ser) [cytoplasm] + 0.056 Thr-tRNA(Thr) [cytoplasm] + 0.037 Val-tRNA(Val) [cytoplasm] + 0.008 Trp-tRNA(Trp) [cytoplasm] + 0.022 Tyr-tRNA(Tyr) [cytoplasm] + 0.91 ATP [cytoplasm] → 0.038 tRNA(Ala) [cytoplasm] + 1.82 GDP [cytoplasm] + 2.73 phosphate [cytoplasm] + 3.64 H+ [cytoplasm] + 0.009 tRNA(Cys) [cytoplasm] + 0.053 tRNA(Asp) [cytoplasm] + 0.057 tRNA(Glu) [cytoplasm] + 0.037 tRNA(Phe) [cytoplasm] + 0.046 tRNA(Gly) [cytoplasm] + 0.023 tRNA(His) [cytoplasm] + 0.062 tRNA(Ile) [cytoplasm] + 0.062 tRNA(Lys) [cytoplasm] + 0.096 tRNA(Leu) [cytoplasm] + 0.022 tRNA(Met) [cytoplasm] + 0.057 tRNA(Asn) [cytoplasm] + 0.041 tRNA(Pro) [cytoplasm] + 0.03 tRNA(Gln) [cytoplasm] + 0.051 tRNA(Arg) [cytoplasm] + 0.103 tRNA(Ser) [cytoplasm] + 0.056 tRNA(Thr) [cytoplasm] + 0.037 tRNA(Val) [cytoplasm] + 0.008 tRNA(Trp) [cytoplasm] + 0.022 tRNA(Tyr) [cytoplasm] + 0.91 capacity pm_translation [cytoplasm] + 0.91 ADP [cytoplasm] + 0.0455 capacity pm_folding [cytoplasm] + macromolecule YKR089C (P36165) [lipid particle]. production reaction for YKR089C (µmol), no gene assigned.
- macromolecule YKR089C (P36165) [lipid particle] + 34.902 fwd efficiency r_3331_enzyme [cytoplasm] → 0.91 compartment density for lp [lipid particle] + 0.91 compartment density for cell [cell]. r_3331_enzyme concentration (µmol), encoded by TGL4 [YKR089C].
- macromolecule YKR089C (P36165) [lipid particle] + 34.902 fwd efficiency r_3284_iso2_enzyme [cytoplasm] → 0.91 compartment density for lp [lipid particle] + 0.91 compartment density for cell [cell]. r_3284_iso2_enzyme concentration (µmol), encoded by TGL4 [YKR089C].
- macromolecule YKR089C (P36165) [lipid particle] + 34.902 fwd efficiency r_3289_iso2_enzyme [cytoplasm] → 0.91 compartment density for lp [lipid particle] + 0.91 compartment density for cell [cell]. r_3289_iso2_enzyme concentration (µmol), encoded by TGL4 [YKR089C].
- macromolecule YKR089C (P36165) [lipid particle] + 34.902 fwd efficiency r_3292_iso2_enzyme [cytoplasm] → 0.91 compartment density for lp [lipid particle] + 0.91 compartment density for cell [cell]. r_3292_iso2_enzyme concentration (µmol), encoded by TGL4 [YKR089C].
- macromolecule YKR089C (P36165) [lipid particle] + 34.902 fwd efficiency r_3322_enzyme [cytoplasm] → 0.91 compartment density for lp [lipid particle] + 0.91 compartment density for cell [cell]. r_3322_enzyme concentration (µmol), encoded by TGL4 [YKR089C].
- macromolecule YKR089C (P36165) [lipid particle] + 34.902 fwd efficiency r_3327_enzyme [cytoplasm] → 0.91 compartment density for lp [lipid particle] + 0.91 compartment density for cell [cell]. r_3327_enzyme concentration (µmol), encoded by TGL4 [YKR089C].
- macromolecule YKR089C (P36165) [lipid particle] + 34.902 fwd efficiency r_3268_iso2_enzyme [cytoplasm] → 0.91 compartment density for lp [lipid particle] + 0.91 compartment density for cell [cell]. r_3268_iso2_enzyme concentration (µmol), encoded by TGL4 [YKR089C].
- macromolecule YKR089C (P36165) [lipid particle] + 34.902 fwd efficiency r_3280_iso2_enzyme [cytoplasm] → 0.91 compartment density for lp [lipid particle] + 0.91 compartment density for cell [cell]. r_3280_iso2_enzyme concentration (µmol), encoded by TGL4 [YKR089C].
- macromolecule YKR089C (P36165) [lipid particle] + 16.6111 fwd efficiency r_2341_iso2_enzyme [cytoplasm] → 0.91 compartment density for lp [lipid particle] + 0.91 compartment density for cell [cell]. r_2341_iso2_enzyme concentration (µmol), encoded by TGL4 [YKR089C].
- macromolecule YKR089C (P36165) [lipid particle] + 34.902 fwd efficiency r_3271_iso2_enzyme [cytoplasm] → 0.91 compartment density for lp [lipid particle] + 0.91 compartment density for cell [cell]. r_3271_iso2_enzyme concentration (µmol), encoded by TGL4 [YKR089C].
- macromolecule YKR089C (P36165) [lipid particle] + 34.902 fwd efficiency r_3279_iso2_enzyme [cytoplasm] → 0.91 compartment density for lp [lipid particle] + 0.91 compartment density for cell [cell]. r_3279_iso2_enzyme concentration (µmol), encoded by TGL4 [YKR089C].
- macromolecule YKR089C (P36165) [lipid particle] + 34.902 fwd efficiency r_3283_iso2_enzyme [cytoplasm] → 0.91 compartment density for lp [lipid particle] + 0.91 compartment density for cell [cell]. r_3283_iso2_enzyme concentration (µmol), encoded by TGL4 [YKR089C].
- macromolecule YKR089C (P36165) [lipid particle] + 34.902 fwd efficiency r_3326_enzyme [cytoplasm] → 0.91 compartment density for lp [lipid particle] + 0.91 compartment density for cell [cell]. r_3326_enzyme concentration (µmol), encoded by TGL4 [YKR089C].
- macromolecule YKR089C (P36165) [lipid particle] + 34.902 fwd efficiency r_3295_iso2_enzyme [cytoplasm] → 0.91 compartment density for lp [lipid particle] + 0.91 compartment density for cell [cell]. r_3295_iso2_enzyme concentration (µmol), encoded by TGL4 [YKR089C].
- macromolecule YKR089C (P36165) [lipid particle] + 34.902 fwd efficiency r_3316_enzyme [cytoplasm] → 0.91 compartment density for lp [lipid particle] + 0.91 compartment density for cell [cell]. r_3316_enzyme concentration (µmol), encoded by TGL4 [YKR089C].
- macromolecule YKR089C (P36165) [lipid particle] + 34.902 fwd efficiency r_3272_iso2_enzyme [cytoplasm] → 0.91 compartment density for lp [lipid particle] + 0.91 compartment density for cell [cell]. r_3272_iso2_enzyme concentration (µmol), encoded by TGL4 [YKR089C].
- macromolecule YKR089C (P36165) [lipid particle] + 34.902 fwd efficiency r_3270_iso2_enzyme [cytoplasm] → 0.91 compartment density for lp [lipid particle] + 0.91 compartment density for cell [cell]. r_3270_iso2_enzyme concentration (µmol), encoded by TGL4 [YKR089C].
- macromolecule YKR089C (P36165) [lipid particle] + 34.902 fwd efficiency r_3276_iso2_enzyme [cytoplasm] → 0.91 compartment density for lp [lipid particle] + 0.91 compartment density for cell [cell]. r_3276_iso2_enzyme concentration (µmol), encoded by TGL4 [YKR089C].
- macromolecule YKR089C (P36165) [lipid particle] + 34.902 fwd efficiency r_3286_iso2_enzyme [cytoplasm] → 0.91 compartment density for lp [lipid particle] + 0.91 compartment density for cell [cell]. r_3286_iso2_enzyme concentration (µmol), encoded by TGL4 [YKR089C].
- macromolecule YKR089C (P36165) [lipid particle] + 34.902 fwd efficiency r_2343_iso2_enzyme [cytoplasm] → 0.91 compartment density for lp [lipid particle] + 0.91 compartment density for cell [cell]. r_2343_iso2_enzyme concentration (µmol), encoded by TGL4 [YKR089C].
- macromolecule YKR089C (P36165) [lipid particle] + 34.902 fwd efficiency r_3324_enzyme [cytoplasm] → 0.91 compartment density for lp [lipid particle] + 0.91 compartment density for cell [cell]. r_3324_enzyme concentration (µmol), encoded by TGL4 [YKR089C].
- macromolecule YKR089C (P36165) [lipid particle] + 34.902 fwd efficiency r_3273_iso2_enzyme [cytoplasm] → 0.91 compartment density for lp [lipid particle] + 0.91 compartment density for cell [cell]. r_3273_iso2_enzyme concentration (µmol), encoded by TGL4 [YKR089C].
- macromolecule YKR089C (P36165) [lipid particle] + 34.902 fwd efficiency r_3294_iso2_enzyme [cytoplasm] → 0.91 compartment density for lp [lipid particle] + 0.91 compartment density for cell [cell]. r_3294_iso2_enzyme concentration (µmol), encoded by TGL4 [YKR089C].
- macromolecule YKR089C (P36165) [lipid particle] + 34.902 fwd efficiency r_3323_enzyme [cytoplasm] → 0.91 compartment density for lp [lipid particle] + 0.91 compartment density for cell [cell]. r_3323_enzyme concentration (µmol), encoded by TGL4 [YKR089C].
- macromolecule YKR089C (P36165) [lipid particle] + 34.902 fwd efficiency r_3277_iso2_enzyme [cytoplasm] → 0.91 compartment density for lp [lipid particle] + 0.91 compartment density for cell [cell]. r_3277_iso2_enzyme concentration (µmol), encoded by TGL4 [YKR089C].
- macromolecule YKR089C (P36165) [lipid particle] + 34.902 fwd efficiency r_3330_enzyme [cytoplasm] → 0.91 compartment density for lp [lipid particle] + 0.91 compartment density for cell [cell]. r_3330_enzyme concentration (µmol), encoded by TGL4 [YKR089C].
- macromolecule YKR089C (P36165) [lipid particle] + 34.902 fwd efficiency r_3267_iso2_enzyme [cytoplasm] → 0.91 compartment density for lp [lipid particle] + 0.91 compartment density for cell [cell]. r_3267_iso2_enzyme concentration (µmol), encoded by TGL4 [YKR089C].
- macromolecule YKR089C (P36165) [lipid particle] + 34.902 fwd efficiency r_3269_iso2_enzyme [cytoplasm] → 0.91 compartment density for lp [lipid particle] + 0.91 compartment density for cell [cell]. r_3269_iso2_enzyme concentration (µmol), encoded by TGL4 [YKR089C].
- macromolecule YKR089C (P36165) [lipid particle] + 16.2831 fwd efficiency r_2340_iso2_enzyme [cytoplasm] → 0.91 compartment density for lp [lipid particle] + 0.91 compartment density for cell [cell]. r_2340_iso2_enzyme concentration (µmol), encoded by TGL4 [YKR089C].
- macromolecule YKR089C (P36165) [lipid particle] + 34.902 fwd efficiency r_3320_enzyme [cytoplasm] → 0.91 compartment density for lp [lipid particle] + 0.91 compartment density for cell [cell]. r_3320_enzyme concentration (µmol), encoded by TGL4 [YKR089C].
- macromolecule YKR089C (P36165) [lipid particle] + 34.902 fwd efficiency r_3285_iso2_enzyme [cytoplasm] → 0.91 compartment density for lp [lipid particle] + 0.91 compartment density for cell [cell]. r_3285_iso2_enzyme concentration (µmol), encoded by TGL4 [YKR089C].
- macromolecule YKR089C (P36165) [lipid particle] + 34.902 fwd efficiency r_3274_iso2_enzyme [cytoplasm] → 0.91 compartment density for lp [lipid particle] + 0.91 compartment density for cell [cell]. r_3274_iso2_enzyme concentration (µmol), encoded by TGL4 [YKR089C].
- macromolecule YKR089C (P36165) [lipid particle] + 34.902 fwd efficiency r_3321_enzyme [cytoplasm] → 0.91 compartment density for lp [lipid particle] + 0.91 compartment density for cell [cell]. r_3321_enzyme concentration (µmol), encoded by TGL4 [YKR089C].
- macromolecule YKR089C (P36165) [lipid particle] + 34.902 fwd efficiency r_3328_enzyme [cytoplasm] → 0.91 compartment density for lp [lipid particle] + 0.91 compartment density for cell [cell]. r_3328_enzyme concentration (µmol), encoded by TGL4 [YKR089C].
- macromolecule YKR089C (P36165) [lipid particle] + 34.902 fwd efficiency r_3319_enzyme [cytoplasm] → 0.91 compartment density for lp [lipid particle] + 0.91 compartment density for cell [cell]. r_3319_enzyme concentration (µmol), encoded by TGL4 [YKR089C].
- macromolecule YKR089C (P36165) [lipid particle] + 34.902 fwd efficiency r_3317_enzyme [cytoplasm] → 0.91 compartment density for lp [lipid particle] + 0.91 compartment density for cell [cell]. r_3317_enzyme concentration (µmol), encoded by TGL4 [YKR089C].
- macromolecule YKR089C (P36165) [lipid particle] + 34.902 fwd efficiency r_3288_iso2_enzyme [cytoplasm] → 0.91 compartment density for lp [lipid particle] + 0.91 compartment density for cell [cell]. r_3288_iso2_enzyme concentration (µmol), encoded by TGL4 [YKR089C].
- macromolecule YKR089C (P36165) [lipid particle] + 34.902 fwd efficiency r_3282_iso2_enzyme [cytoplasm] → 0.91 compartment density for lp [lipid particle] + 0.91 compartment density for cell [cell]. r_3282_iso2_enzyme concentration (µmol), encoded by TGL4 [YKR089C].
- macromolecule YKR089C (P36165) [lipid particle] + 34.902 fwd efficiency r_3275_iso2_enzyme [cytoplasm] → 0.91 compartment density for lp [lipid particle] + 0.91 compartment density for cell [cell]. r_3275_iso2_enzyme concentration (µmol), encoded by TGL4 [YKR089C].
- macromolecule YKR089C (P36165) [lipid particle] + 34.902 fwd efficiency r_3290_iso2_enzyme [cytoplasm] → 0.91 compartment density for lp [lipid particle] + 0.91 compartment density for cell [cell]. r_3290_iso2_enzyme concentration (µmol), encoded by TGL4 [YKR089C].
- macromolecule YKR089C (P36165) [lipid particle] + 34.902 fwd efficiency r_3265_iso2_enzyme [cytoplasm] → 0.91 compartment density for lp [lipid particle] + 0.91 compartment density for cell [cell]. r_3265_iso2_enzyme concentration (µmol), encoded by TGL4 [YKR089C].
- macromolecule YKR089C (P36165) [lipid particle] + 34.902 fwd efficiency r_3291_iso2_enzyme [cytoplasm] → 0.91 compartment density for lp [lipid particle] + 0.91 compartment density for cell [cell]. r_3291_iso2_enzyme concentration (µmol), encoded by TGL4 [YKR089C].
- macromolecule YKR089C (P36165) [lipid particle] + 34.902 fwd efficiency r_3278_iso2_enzyme [cytoplasm] → 0.91 compartment density for lp [lipid particle] + 0.91 compartment density for cell [cell]. r_3278_iso2_enzyme concentration (µmol), encoded by TGL4 [YKR089C].
- macromolecule YKR089C (P36165) [lipid particle] + 34.902 fwd efficiency r_3318_enzyme [cytoplasm] → 0.91 compartment density for lp [lipid particle] + 0.91 compartment density for cell [cell]. r_3318_enzyme concentration (µmol), encoded by TGL4 [YKR089C].
- macromolecule YKR089C (P36165) [lipid particle] + 34.902 fwd efficiency r_3325_enzyme [cytoplasm] → 0.91 compartment density for lp [lipid particle] + 0.91 compartment density for cell [cell]. r_3325_enzyme concentration (µmol), encoded by TGL4 [YKR089C].
- macromolecule YKR089C (P36165) [lipid particle] + 34.902 fwd efficiency r_3329_enzyme [cytoplasm] → 0.91 compartment density for lp [lipid particle] + 0.91 compartment density for cell [cell]. r_3329_enzyme concentration (µmol), encoded by TGL4 [YKR089C].
- macromolecule YKR089C (P36165) [lipid particle] + 34.902 fwd efficiency r_3293_iso2_enzyme [cytoplasm] → 0.91 compartment density for lp [lipid particle] + 0.91 compartment density for cell [cell]. r_3293_iso2_enzyme concentration (µmol), encoded by TGL4 [YKR089C].
- macromolecule YKR089C (P36165) [lipid particle] + 34.902 fwd efficiency r_3281_iso2_enzyme [cytoplasm] → 0.91 compartment density for lp [lipid particle] + 0.91 compartment density for cell [cell]. r_3281_iso2_enzyme concentration (µmol), encoded by TGL4 [YKR089C].
- macromolecule YKR089C (P36165) [lipid particle] + 34.902 fwd efficiency r_3266_iso2_enzyme [cytoplasm] → 0.91 compartment density for lp [lipid particle] + 0.91 compartment density for cell [cell]. r_3266_iso2_enzyme concentration (µmol), encoded by TGL4 [YKR089C].
- macromolecule YKR089C (P36165) [lipid particle] + 34.902 fwd efficiency r_3287_iso2_enzyme [cytoplasm] → 0.91 compartment density for lp [lipid particle] + 0.91 compartment density for cell [cell]. r_3287_iso2_enzyme concentration (µmol), encoded by TGL4 [YKR089C].
- 0.045 Ala-tRNA(Ala) [cytoplasm] + 1.202 GTP [cytoplasm] + 4.207 H2O [cytoplasm] + 0.012 Cys-tRNA(Cys) [cytoplasm] + 0.026 Asp-tRNA(Asp) [cytoplasm] + 0.034 Glu-tRNA(Glu) [cytoplasm] + 0.051 Phe-tRNA(Phe) [cytoplasm] + 0.036 Gly-tRNA(Gly) [cytoplasm] + 0.008 His-tRNA(His) [cytoplasm] + 0.054 Ile-tRNA(Ile) [cytoplasm] + 0.034 Lys-tRNA(Lys) [cytoplasm] + 0.043 Leu-tRNA(Leu) [cytoplasm] + 0.018 Met-tRNA(Met) [cytoplasm] + 0.025 Asn-tRNA(Asn) [cytoplasm] + 0.034 Pro-tRNA(Pro) [cytoplasm] + 0.017 Gln-tRNA(Gln) [cytoplasm] + 0.013 Arg-tRNA(Arg) [cytoplasm] + 0.044 Ser-tRNA(Ser) [cytoplasm] + 0.032 Thr-tRNA(Thr) [cytoplasm] + 0.033 Val-tRNA(Val) [cytoplasm] + 0.013 Trp-tRNA(Trp) [cytoplasm] + 0.029 Tyr-tRNA(Tyr) [cytoplasm] + 3.005 ATP [cytoplasm] + 0.001 GPI anchored protein (1 short and 1 long chain FAs) [endoplasmic reticulum] + 0.002 protein N-glycosylated [cell envelope] → 0.045 tRNA(Ala) [cytoplasm] + 1.202 GDP [cytoplasm] + 4.207 phosphate [cytoplasm] + 4.808 H+ [cytoplasm] + 0.012 tRNA(Cys) [cytoplasm] + 0.026 tRNA(Asp) [cytoplasm] + 0.034 tRNA(Glu) [cytoplasm] + 0.051 tRNA(Phe) [cytoplasm] + 0.036 tRNA(Gly) [cytoplasm] + 0.008 tRNA(His) [cytoplasm] + 0.054 tRNA(Ile) [cytoplasm] + 0.034 tRNA(Lys) [cytoplasm] + 0.043 tRNA(Leu) [cytoplasm] + 0.018 tRNA(Met) [cytoplasm] + 0.025 tRNA(Asn) [cytoplasm] + 0.034 tRNA(Pro) [cytoplasm] + 0.017 tRNA(Gln) [cytoplasm] + 0.013 tRNA(Arg) [cytoplasm] + 0.044 tRNA(Ser) [cytoplasm] + 0.032 tRNA(Thr) [cytoplasm] + 0.033 tRNA(Val) [cytoplasm] + 0.013 tRNA(Trp) [cytoplasm] + 0.029 tRNA(Tyr) [cytoplasm] + 0.601 capacity pm_translation [cytoplasm] + 3.005 ADP [cytoplasm] + 0.03005 capacity pm_folding [cytoplasm] + 0.003 protein [endoplasmic reticulum] + 0.601 capacity pm_secretion [cytoplasm] + macromolecule YKR093W (P32901) [cell envelope]. production reaction for YKR093W (µmol), no gene assigned.
- macromolecule YKR093W (P32901) [cell envelope] + 4.5 rev efficiency r_4473_iso2_enzyme [cytoplasm] → 0.601 compartment density for ce [cell envelope] + 0.601 compartment density for cell [cell]. r_4473_iso2_enzyme concentration (µmol), encoded by PTR2 [YKR093W].
- macromolecule YKR093W (P32901) [cell envelope] → 0.601 compartment density for ce [cell envelope] + 0.601 compartment density for cell [cell]. r_4402_iso2_enzyme concentration (µmol), encoded by PTR2 [YKR093W].
- macromolecule YKR093W (P32901) [cell envelope] → 0.601 compartment density for ce [cell envelope] + 0.601 compartment density for cell [cell]. r_4408_iso2_enzyme concentration (µmol), encoded by PTR2 [YKR093W].
- macromolecule YKR093W (P32901) [cell envelope] → 0.601 compartment density for ce [cell envelope] + 0.601 compartment density for cell [cell]. r_4424_iso2_enzyme concentration (µmol), encoded by PTR2 [YKR093W].
- macromolecule YKR093W (P32901) [cell envelope] → 0.601 compartment density for ce [cell envelope] + 0.601 compartment density for cell [cell]. r_4361_iso2_enzyme concentration (µmol), encoded by PTR2 [YKR093W].
- macromolecule YKR093W (P32901) [cell envelope] → 0.601 compartment density for ce [cell envelope] + 0.601 compartment density for cell [cell]. r_4448_iso2_enzyme concentration (µmol), encoded by PTR2 [YKR093W].
- macromolecule YKR093W (P32901) [cell envelope] → 0.601 compartment density for ce [cell envelope] + 0.601 compartment density for cell [cell]. r_4471_iso2_enzyme concentration (µmol), encoded by PTR2 [YKR093W].
- macromolecule YKR093W (P32901) [cell envelope] → 0.601 compartment density for ce [cell envelope] + 0.601 compartment density for cell [cell]. r_4404_iso2_enzyme concentration (µmol), encoded by PTR2 [YKR093W].
- macromolecule YKR093W (P32901) [cell envelope] → 0.601 compartment density for ce [cell envelope] + 0.601 compartment density for cell [cell]. r_4387_iso2_enzyme concentration (µmol), encoded by PTR2 [YKR093W].
- macromolecule YKR093W (P32901) [cell envelope] → 0.601 compartment density for ce [cell envelope] + 0.601 compartment density for cell [cell]. r_4429_iso2_enzyme concentration (µmol), encoded by PTR2 [YKR093W].
- macromolecule YKR093W (P32901) [cell envelope] → 0.601 compartment density for ce [cell envelope] + 0.601 compartment density for cell [cell]. r_4437_iso2_enzyme concentration (µmol), encoded by PTR2 [YKR093W].
- macromolecule YKR093W (P32901) [cell envelope] → 0.601 compartment density for ce [cell envelope] + 0.601 compartment density for cell [cell]. r_4398_iso2_enzyme concentration (µmol), encoded by PTR2 [YKR093W].
- 0.043 Ala-tRNA(Ala) + 1.098 GTP + 1.647 H2O + 0.01 Cys-tRNA(Cys) + 0.027 Asp-tRNA(Asp) + 0.036 Glu-tRNA(Glu) + 0.021 Phe-tRNA(Phe) + 0.036 Gly-tRNA(Gly) + 0.016 His-tRNA(His) + 0.036 Ile-tRNA(Ile) + 0.032 Lys-tRNA(Lys) + 0.04 Leu-tRNA(Leu) + 0.014 Met-tRNA(Met) + 0.027 Asn-tRNA(Asn) + 0.031 Pro-tRNA(Pro) + 0.015 Gln-tRNA(Gln) + 0.021 Arg-tRNA(Arg) + 0.042 Ser-tRNA(Ser) + 0.039 Thr-tRNA(Thr) + 0.033 Val-tRNA(Val) + 0.008 Trp-tRNA(Trp) + 0.022 Tyr-tRNA(Tyr) + 0.549 ATP → 0.043 tRNA(Ala) + 1.098 GDP + 1.647 phosphate + 2.196 H+ + 0.01 tRNA(Cys) + 0.027 tRNA(Asp) + 0.036 tRNA(Glu) + 0.021 tRNA(Phe) + 0.036 tRNA(Gly) + 0.016 tRNA(His) + 0.036 tRNA(Ile) + 0.032 tRNA(Lys) + 0.04 tRNA(Leu) + 0.014 tRNA(Met) + 0.027 tRNA(Asn) + 0.031 tRNA(Pro) + 0.015 tRNA(Gln) + 0.021 tRNA(Arg) + 0.042 tRNA(Ser) + 0.039 tRNA(Thr) + 0.033 tRNA(Val) + 0.008 tRNA(Trp) + 0.022 tRNA(Tyr) + 0.549 capacity pm_translation + 0.549 ADP + 0.02745 capacity pm_folding + macromolecule YKR097W (P10963) in the cytoplasm. production reaction for YKR097W (µmol), no gene assigned.
- macromolecule YKR097W (P10963) [cytoplasm] + 23.634 fwd efficiency PPCK_enzyme [cytoplasm] → 0.549 compartment density for c [cytoplasm] + 0.549 compartment density for cell [cell]. PPCK_enzyme concentration (µmol), encoded by PCK1 [YKR097W].
- 0.032 Ala-tRNA(Ala) + 1.514 GTP + 2.271 H2O + 0.01 Cys-tRNA(Cys) + 0.057 Asp-tRNA(Asp) + 0.054 Glu-tRNA(Glu) + 0.022 Phe-tRNA(Phe) + 0.041 Gly-tRNA(Gly) + 0.009 His-tRNA(His) + 0.06 Ile-tRNA(Ile) + 0.057 Lys-tRNA(Lys) + 0.091 Leu-tRNA(Leu) + 0.011 Met-tRNA(Met) + 0.044 Asn-tRNA(Asn) + 0.034 Pro-tRNA(Pro) + 0.028 Gln-tRNA(Gln) + 0.038 Arg-tRNA(Arg) + 0.059 Ser-tRNA(Ser) + 0.043 Thr-tRNA(Thr) + 0.044 Val-tRNA(Val) + 0.001 Trp-tRNA(Trp) + 0.022 Tyr-tRNA(Tyr) + 0.757 ATP → 0.032 tRNA(Ala) + 1.514 GDP + 2.271 phosphate + 3.028 H+ + 0.01 tRNA(Cys) + 0.057 tRNA(Asp) + 0.054 tRNA(Glu) + 0.022 tRNA(Phe) + 0.041 tRNA(Gly) + 0.009 tRNA(His) + 0.06 tRNA(Ile) + 0.057 tRNA(Lys) + 0.091 tRNA(Leu) + 0.011 tRNA(Met) + 0.044 tRNA(Asn) + 0.034 tRNA(Pro) + 0.028 tRNA(Gln) + 0.038 tRNA(Arg) + 0.059 tRNA(Ser) + 0.043 tRNA(Thr) + 0.044 tRNA(Val) + 0.001 tRNA(Trp) + 0.022 tRNA(Tyr) + 0.757 capacity pm_translation + 0.757 ADP + 0.03785 capacity pm_folding + macromolecule YLL001W (P54861) in the cytoplasm. production reaction for YLL001W (µmol), no gene assigned.
- macromolecule YLL001W (P54861) [cytoplasm] + 15.606 fwd efficiency NTP3_iso3_enzyme [cytoplasm] → 0.757 compartment density for c [cytoplasm] + 0.757 compartment density for cell [cell]. NTP3_iso3_enzyme concentration (µmol), encoded by DNM1 [YLL001W].
- 0.027 Ala-tRNA(Ala) [cytoplasm] + 1.146 GTP [cytoplasm] + 1.719 H2O [cytoplasm] + 0.007 Cys-tRNA(Cys) [cytoplasm] + 0.034 Asp-tRNA(Asp) [cytoplasm] + 0.038 Glu-tRNA(Glu) [cytoplasm] + 0.039 Phe-tRNA(Phe) [cytoplasm] + 0.023 Gly-tRNA(Gly) [cytoplasm] + 0.021 His-tRNA(His) [cytoplasm] + 0.031 Ile-tRNA(Ile) [cytoplasm] + 0.04 Lys-tRNA(Lys) [cytoplasm] + 0.058 Leu-tRNA(Leu) [cytoplasm] + 0.011 Met-tRNA(Met) [cytoplasm] + 0.037 Asn-tRNA(Asn) [cytoplasm] + 0.023 Pro-tRNA(Pro) [cytoplasm] + 0.014 Gln-tRNA(Gln) [cytoplasm] + 0.023 Arg-tRNA(Arg) [cytoplasm] + 0.041 Ser-tRNA(Ser) [cytoplasm] + 0.03 Thr-tRNA(Thr) [cytoplasm] + 0.042 Val-tRNA(Val) [cytoplasm] + 0.013 Trp-tRNA(Trp) [cytoplasm] + 0.021 Tyr-tRNA(Tyr) [cytoplasm] + 0.573 ATP [cytoplasm] → 0.027 tRNA(Ala) [cytoplasm] + 1.146 GDP [cytoplasm] + 1.719 phosphate [cytoplasm] + 2.292 H+ [cytoplasm] + 0.007 tRNA(Cys) [cytoplasm] + 0.034 tRNA(Asp) [cytoplasm] + 0.038 tRNA(Glu) [cytoplasm] + 0.039 tRNA(Phe) [cytoplasm] + 0.023 tRNA(Gly) [cytoplasm] + 0.021 tRNA(His) [cytoplasm] + 0.031 tRNA(Ile) [cytoplasm] + 0.04 tRNA(Lys) [cytoplasm] + 0.058 tRNA(Leu) [cytoplasm] + 0.011 tRNA(Met) [cytoplasm] + 0.037 tRNA(Asn) [cytoplasm] + 0.023 tRNA(Pro) [cytoplasm] + 0.014 tRNA(Gln) [cytoplasm] + 0.023 tRNA(Arg) [cytoplasm] + 0.041 tRNA(Ser) [cytoplasm] + 0.03 tRNA(Thr) [cytoplasm] + 0.042 tRNA(Val) [cytoplasm] + 0.013 tRNA(Trp) [cytoplasm] + 0.021 tRNA(Tyr) [cytoplasm] + 0.573 capacity pm_translation [cytoplasm] + 0.573 ADP [cytoplasm] + 0.02865 capacity pm_folding [cytoplasm] + macromolecule YLL012W (Q07804) [lipid particle]. production reaction for YLL012W (µmol), no gene assigned.
- macromolecule YLL012W (Q07804) [lipid particle] + 12.978 fwd efficiency r_3259_enzyme [cytoplasm] → 0.573 compartment density for lp [lipid particle] + 0.573 compartment density for cell [cell]. r_3259_enzyme concentration (µmol), encoded by YEH1 [YLL012W].
- macromolecule YLL012W (Q07804) [lipid particle] + 12.978 fwd efficiency r_3258_enzyme [cytoplasm] → 0.573 compartment density for lp [lipid particle] + 0.573 compartment density for cell [cell]. r_3258_enzyme concentration (µmol), encoded by YEH1 [YLL012W].
- macromolecule YLL012W (Q07804) [lipid particle] + 12.978 fwd efficiency r_3257_enzyme [cytoplasm] → 0.573 compartment density for lp [lipid particle] + 0.573 compartment density for cell [cell]. r_3257_enzyme concentration (µmol), encoded by YEH1 [YLL012W].
- macromolecule YLL012W (Q07804) [lipid particle] + 12.978 fwd efficiency r_3256_enzyme [cytoplasm] → 0.573 compartment density for lp [lipid particle] + 0.573 compartment density for cell [cell]. r_3256_enzyme concentration (µmol), encoded by YEH1 [YLL012W].
- macromolecule YLL012W (Q07804) [lipid particle] + 12.978 fwd efficiency r_3252_iso2_enzyme [cytoplasm] → 0.573 compartment density for lp [lipid particle] + 0.573 compartment density for cell [cell]. r_3252_iso2_enzyme concentration (µmol), encoded by YEH1 [YLL012W].
- macromolecule YLL012W (Q07804) [lipid particle] + 12.978 fwd efficiency r_3253_iso2_enzyme [cytoplasm] → 0.573 compartment density for lp [lipid particle] + 0.573 compartment density for cell [cell]. r_3253_iso2_enzyme concentration (µmol), encoded by YEH1 [YLL012W].
- macromolecule YLL012W (Q07804) [lipid particle] + 12.978 fwd efficiency r_3261_enzyme [cytoplasm] → 0.573 compartment density for lp [lipid particle] + 0.573 compartment density for cell [cell]. r_3261_enzyme concentration (µmol), encoded by YEH1 [YLL012W].
- macromolecule YLL012W (Q07804) [lipid particle] + 12.978 fwd efficiency r_3254_enzyme [cytoplasm] → 0.573 compartment density for lp [lipid particle] + 0.573 compartment density for cell [cell]. r_3254_enzyme concentration (µmol), encoded by YEH1 [YLL012W].
- macromolecule YLL012W (Q07804) [lipid particle] + 12.978 fwd efficiency r_3260_enzyme [cytoplasm] → 0.573 compartment density for lp [lipid particle] + 0.573 compartment density for cell [cell]. r_3260_enzyme concentration (µmol), encoded by YEH1 [YLL012W].
- macromolecule YLL012W (Q07804) [lipid particle] + 12.978 fwd efficiency r_3255_enzyme [cytoplasm] → 0.573 compartment density for lp [lipid particle] + 0.573 compartment density for cell [cell]. r_3255_enzyme concentration (µmol), encoded by YEH1 [YLL012W].
- 0.077 Ala-tRNA(Ala) [cytoplasm] + 3.118 GTP [cytoplasm] + 4.677 H2O [cytoplasm] + 0.017 Cys-tRNA(Cys) [cytoplasm] + 0.072 Asp-tRNA(Asp) [cytoplasm] + 0.094 Glu-tRNA(Glu) [cytoplasm] + 0.076 Phe-tRNA(Phe) [cytoplasm] + 0.073 Gly-tRNA(Gly) [cytoplasm] + 0.016 His-tRNA(His) [cytoplasm] + 0.139 Ile-tRNA(Ile) [cytoplasm] + 0.096 Lys-tRNA(Lys) [cytoplasm] + 0.186 Leu-tRNA(Leu) [cytoplasm] + 0.039 Met-tRNA(Met) [cytoplasm] + 0.087 Asn-tRNA(Asn) [cytoplasm] + 0.057 Pro-tRNA(Pro) [cytoplasm] + 0.045 Gln-tRNA(Gln) [cytoplasm] + 0.072 Arg-tRNA(Arg) [cytoplasm] + 0.146 Ser-tRNA(Ser) [cytoplasm] + 0.081 Thr-tRNA(Thr) [cytoplasm] + 0.105 Val-tRNA(Val) [cytoplasm] + 0.02 Trp-tRNA(Trp) [cytoplasm] + 0.061 Tyr-tRNA(Tyr) [cytoplasm] + 1.559 ATP [cytoplasm] → 0.077 tRNA(Ala) [cytoplasm] + 3.118 GDP [cytoplasm] + 4.677 phosphate [cytoplasm] + 6.236 H+ [cytoplasm] + 0.017 tRNA(Cys) [cytoplasm] + 0.072 tRNA(Asp) [cytoplasm] + 0.094 tRNA(Glu) [cytoplasm] + 0.076 tRNA(Phe) [cytoplasm] + 0.073 tRNA(Gly) [cytoplasm] + 0.016 tRNA(His) [cytoplasm] + 0.139 tRNA(Ile) [cytoplasm] + 0.096 tRNA(Lys) [cytoplasm] + 0.186 tRNA(Leu) [cytoplasm] + 0.039 tRNA(Met) [cytoplasm] + 0.087 tRNA(Asn) [cytoplasm] + 0.057 tRNA(Pro) [cytoplasm] + 0.045 tRNA(Gln) [cytoplasm] + 0.072 tRNA(Arg) [cytoplasm] + 0.146 tRNA(Ser) [cytoplasm] + 0.081 tRNA(Thr) [cytoplasm] + 0.105 tRNA(Val) [cytoplasm] + 0.02 tRNA(Trp) [cytoplasm] + 0.061 tRNA(Tyr) [cytoplasm] + 1.559 capacity pm_translation [cytoplasm] + 1.559 ADP [cytoplasm] + 0.07795 capacity pm_folding [cytoplasm] + macromolecule YLL015W (P14772) [vacuole]. production reaction for YLL015W (µmol), no gene assigned.
- macromolecule YLL015W (P14772) [vacuole] + 45 fwd efficiency tx_gthrd_c2v_iso2_enzyme [cytoplasm] + 45 rev efficiency tx_gthrd_c2v_iso2_enzyme [cytoplasm] → 1.559 compartment density for v [vacuole] + 1.559 compartment density for cell [cell]. tx_gthrd_c2v_iso2_enzyme concentration (µmol), encoded by BPT1 [YLL015W].
- 0.043 Ala-tRNA(Ala) + 1.114 GTP + 1.671 H2O + 0.003 Cys-tRNA(Cys) + 0.033 Asp-tRNA(Asp) + 0.057 Glu-tRNA(Glu) + 0.028 Phe-tRNA(Phe) + 0.032 Gly-tRNA(Gly) + 0.012 His-tRNA(His) + 0.028 Ile-tRNA(Ile) + 0.048 Lys-tRNA(Lys) + 0.056 Leu-tRNA(Leu) + 0.011 Met-tRNA(Met) + 0.016 Asn-tRNA(Asn) + 0.026 Pro-tRNA(Pro) + 0.023 Gln-tRNA(Gln) + 0.036 Arg-tRNA(Arg) + 0.028 Ser-tRNA(Ser) + 0.025 Thr-tRNA(Thr) + 0.033 Val-tRNA(Val) + 0.001 Trp-tRNA(Trp) + 0.018 Tyr-tRNA(Tyr) + 0.557 ATP → 0.043 tRNA(Ala) + 1.114 GDP + 1.671 phosphate + 2.228 H+ + 0.003 tRNA(Cys) + 0.033 tRNA(Asp) + 0.057 tRNA(Glu) + 0.028 tRNA(Phe) + 0.032 tRNA(Gly) + 0.012 tRNA(His) + 0.028 tRNA(Ile) + 0.048 tRNA(Lys) + 0.056 tRNA(Leu) + 0.011 tRNA(Met) + 0.016 tRNA(Asn) + 0.026 tRNA(Pro) + 0.023 tRNA(Gln) + 0.036 tRNA(Arg) + 0.028 tRNA(Ser) + 0.025 tRNA(Thr) + 0.033 tRNA(Val) + 0.001 tRNA(Trp) + 0.018 tRNA(Tyr) + 0.557 capacity pm_translation + 0.557 ADP + 0.02785 capacity pm_folding + macromolecule YLL018C (P04802) in the cytoplasm. production reaction for YLL018C (µmol), no gene assigned.
- macromolecule YLL018C (P04802) [cytoplasm] + 26.756 fwd efficiency ASPTRS_enzyme [cytoplasm] → 0.557 compartment density for c [cytoplasm] + 0.557 compartment density for cell [cell]. ASPTRS_enzyme concentration (µmol), encoded by DPS1 [YLL018C].